Beta-alanine metabolism in Staphylococcus aureus M0692
Subsystem of AGORA2 Staphylococcus aureus M0692, a genome-scale metabolic model of Staphylococcus aureus M0692, version 2.01. It holds 4 reactions and 3 genes.

- 4-Aminobutanal + Water + Nicotinamide adenine dinucleotide -> 4-Aminobutanoate + 2 proton + Nicotinamide adenine dinucleotide - reduced in the cytosol. Aminobutyraldehyde Dehydrogenase (EC 1.2.1.-, 1.2.1.19, 1.2.1.3), encoded by U39_RS17805 or U39_RS16890. Rhea 19108; KEGG R02549; MetaNetX MNXR95191.
- 4-Aminobutanal + Water + Nicotinamide adenine dinucleotide phosphate <-> 4-Aminobutanoate + 2 proton + Nicotinamide adenine dinucleotide phosphate - reduced in the cytosol. 4-Aminobutyraldehyde:nad[c]+ oxidoreductase (EC 1.2.1.3), encoded by U39_RS17805 or U39_RS16890. MetaNetX MNXR14923.
- L-aspartate + proton -> beta-alanine + Carbon dioxide in the cytosol. Aspartate 1-Decarboxylase (EC 4.1.1.11, 4.1.1.15), encoded by 1158693.3.430.peg. Rhea 19500; KEGG R00489; MetaNetX MNXR96077.
- beta-Aminopropion aldehyde + Water + Nicotinamide adenine dinucleotide -> beta-alanine + 2 proton + Nicotinamide adenine dinucleotide - reduced in the cytosol. Beta-Aminopropion Aldehyde:NAD+ Oxidoreductase, encoded by U39_RS17805 or U39_RS16890. MetaNetX MNXR95891.